Central Metabolism in an organism or community that the file does not name
Subsystem of F3R08 (sirno/niche_expansion_data), a genome-scale metabolic model of an organism or community that the file does not name. It holds 3 reactions and 4 genes.
The model file names no subsystems; reactions are grouped by the subsystem or pathway that their identifiers have in BiGG, VMH, KEGG or MetaCyc, so a group may be only a fragment of its pathway.

1. Glycerol-3-phosphate dehydrogenase (FAD) (G3PD), EC 1.1.99.5
   FAD + Glycerol 3-phosphate → Dihydroxyacetone phosphate + FADH2  (cytosol)
   Genes: SEED_fig_6666666_304738_peg_216 or SEED_fig_6666666_304738_peg_810

2. 3-oxoacid CoA-transferase (Succinyl-CoA: acetoacetate) (OCOAT1), EC 2.8.3.5
   Acetoacetate + Succinyl-CoA → Acetoacetyl-CoA + Succinate  (cytosol)
   Genes: SEED_fig_6666666_304738_peg_2563

3. Pyruvate synthase (POR)
   CoA + Pyruvate + Ferredoxin (oxidized form 4:2) → Acetyl-CoA + CO2 + H+ + Ferredoxin (reduced form 4:2)  (cytosol)
   Genes: SEED_fig_6666666_304738_peg_1573

Genes: SEED_fig_6666666_304738_peg_216, SEED_fig_6666666_304738_peg_810, SEED_fig_6666666_304738_peg_2563, SEED_fig_6666666_304738_peg_1573